blankName (saracardoso/Metabolic_Models): Exchange/demand reactions
Organism: Homo sapiens
1497 reactions.

1. Transport of Myo-Inositol 1-Phosphate, Proton Symport
   H+ [extracellular] + inositol-1-phosphate [extracellular] -> H+ [cytosol] + inositol-1-phosphate [cytosol]
   Evidence: PMID 8145081 Closed in the default model.

Boundary reactions, extracellular, closed by default: benzo[a]pyrene; naphthalene; aflatoxin B1; trichloroethene; bromobenzene; 7,12-dimethylbenz[a]anthracene; 4-(n-nitrosomethylamino)-1-(3-pyridyl)-1-butanone; 1-nitronaphthalene; 1,1-dichloroethylene; 1,2-dibromoethane; chylomicron; SMCFA-blood-pool; heptylic acid; nonanoic acid; undecylic acid; NEFA blood pool in; VLDL; HDL; LDL; chylomicron remnant; VLDL remnant; HDL remnant; LDL remnant; NEFA blood pool out; phospholipids extracellular pool; PNP; heme; dihydroneopterin; biocytin; keratan sulfate I, degradation product 1; hyaluronan biosynthesis, precursor 1; de-Fuc form of PA6; PA6; disialyl-T antigen; LPL; ADP-ribose; chitin-component; 1-organyl-2-lyso-sn-glycero-3-phosphocholine; 10-formyl-THF; 10-formyl-THF-glu(5); 10-formyl-THF-glu(6); 10-formyl-THF-glu(7); fatty acid pool; (24R)-24,25-dihydroxycalciol; 4-nitrocatechol; 4-hydroxy-tolbutamide; 4-nitrophenyl-sulfate; 5alpha-dihydrotestosterone-glucuronide; pentaglutamyl-folate(THF); 6beta-hydroxytestosterone; hexaglutamyl-folate(THF); heptaglutamyl-folate(THF); type III A glycolipid; type IIIAb; N-acetylglucosamine; acetylcholine; sialyl(1,3)-sialyl(2,6)-galactosylgloboside; sialyl(2,3)-sialyl(2,6)-galactosylgloboside; VI3NeuAc-nLc6Cer; 1-alkyl-2-lysoglycerol-3-phosphocholine; alpha-pinene-oxide; (+)-alpha-pinene; bilirubin-monoglucuronoside; coumarin; digalactosylceramidesulfate; deoxyribose; aflatoxin B1-exo-8,9-epoxide; ebastine; hydroxylated-ebastine; 16-glucuronide-estriol; estrone-glucuronide; III3Fuc-nLc6Cer; glycolipid; fucacgalfucgalacglcgalgluside heparan sulfate; IV3NeuAc,III3Fuc-nLc4Cer; IV3Neu5Ac,III4Fuc-Lc4Cer; fucfuc132galacglcgal14acglcgalgluside heparan sulfate; fucfucfucgalacglcgal14acglcgalgluside heparan sulfate; lacto-N-fucopentaosyl-III-ceramide; fucgalfucgalacglcgalgluside heparan sulfate; fucosyl-galactosylgloboside; 6-deoxy-L-galactose; gal-glcnac-gal-globoside; galfuc12gal14acglcgalgluside heparan sulfate; galfucgalacglcgal14acglcgalgluside heparan sulfate; galgalfucfucgalacglcgalacglcgal14acglcgalgluside heparan sulfate; galgalgalthcrm heparan sulfate; GD1beta; (5-L-glutamyl)-L-amino acid; GP1c; 4-hydroxy-17beta-estradiol; umbelliferone; 6-hydroxypaclitaxel; IDP; leukotriene A4; maltotriose; 3-mercaptolactate-cysteine-disulfide; nifedipine; hydroxy-nifedipine; hydroxide; (1R,2S)-naphthalene 1,2-oxide; [protein]-L-lysine; perillyl alcohol; (S)-3-sulfolactate; sphingosylphosphorylcholine; starch structure 1; starch structure 2; D-tagatose; paclitaxel; thymine; tolbutamide; trehalose; 3,5,3-triiodothyronine-4-sulfate; testosterone glucuronide; testosterone sulfate; tyramine-O-sulfate; 12-hydroxydodecanoic acid; 14-hydroxytetradecanoic acid; 16-hydroxyhexadecanoic acid; 19-hydroxytestosterone; galactosylglycerol; maltodecaose; phenylacetylglycine; itaconate; ADP-glucose; ADP-mannose; D-ribulose; hyodeoxycholate; glycodeoxycholate; 4-nitrophenyl-phosphate; 5-L-gamma-glutamyl; agmatine; G00022; G00032; G00086; spermine dialdehyde; G00040; G00079; G00083; n5m2masn; glcnac-alpha-1,4-core 2; eumelanin; core 5; core 7; core 8; 4-hydroxyretinoic acid; dolichol; albumin; Fatty Acid 9-Cis-Retinol; ceramide-1P pool.

Boundary reactions, extracellular, closed by default: (4Z,7Z,10Z,13Z,16Z)-DPA; Ley Glycolipid; Leb Glycolipid; glycogenin G4G7; Glycogen, Structure 4 (Glycogenin-1,6-{2[1,4-Glc], [1,4-Glc]}); Glycogen, Structure 5 (Glycogenin-2[1,4-Glc]); (6Z,9Z)-octadecadienoic acid; 2-lysolecithin pool; 1-acylglycerol-3P pool; cholest-5-ene-3beta,7alpha,24(S)-triol; cholest-5-ene-3beta,7alpha,25-triol; cholest-5-ene-3beta,7alpha,27-triol; 4-aminobutanal; 6-[(1S,2R)-1,2-dihydroxy-3-triphosphooxypropyl]-7,8-dihydropterin; CTP; dTMP; dTTP; isomaltose; 3-keto-beta-D-galactose; lactose-6-phosphate; gamma-glutamyl-beta-cyanoalanine; gamma-glutamyl-3-aminopropiononitrile; prostaglandin H2; prostaglandin I2; dTDP; L-3-cyanoalanine; antichymotrypsin; antitrypsin; apoA1; fibrinogen; haptoglobin; plasminogen; prothrombin; prostaglandin B1; prostaglandin C1; prostaglandin C2; prostaglandin G2; malonyl-CoA; eicosanoyl-CoA; CoA; 3-oxodocosanoyl-CoA; spermine monoaldehyde; spermidine monoaldehyde 2; spermidine dialdehyde; spermidine monoaldehyde 1; maltopentaose; beta-casomorphin; beta-casomorphin (1-6); neocasomorphin; neocasomorphin (1-5); apelin-13; apelin-(1-12); maltoheptaose; maltononaose; 2,3-cyclic-UMP; 3-UMP; kinetensin; kinetensin 1-7; kinetensin 1-8; neuromedin N; neuromedin N(1-4); kinetensin 1-3; kinetensin 4-8; N-acetyl-seryl-aspartyl-lysyl-proline; N-acetyl-seryl-aspartate; lysyl-proline; UDP-galactose; D-galactosyl-N-acylsphingosine; alpha-CEHC-glucuronide; 3-carboxy-alpha-chromanol; Malonyl Carnitine; Succinyl Carnitine; Lauroyl Carnitine; Tetradecadienoyl Carnitine; D-alanyl-D-alanine; Beta-Glucans; Beta Glucan-Glycocholate Complex; Beta Glucan-Taurocholic Acid Complex; Beta Glucan-Taurodeoxycholic Acid Complex; Glycyl-Glycine; Glycylsarcosine; Gums; Guar Gum-Deoxyxholic Acid Complex; Guar Gum-Glycocholate Complex; Guar Gum-Taurocholic Acid Complex; Leucyl-Glycine; Pectin; Pectin-Deoxycholic Acid Complex; Pectin-Glycocholate Complex; Pectin-Taurocholic Acid Complex; Psyllium; Psillium-Glycocholic Acid Complex; Psyllium-Taurocholic Acid Complex; Psyllium-Taurodeoxycholic Acid Complex; S-Sulfo-L-Cysteine; cysteamine; dephospho-CoA; hypotaurine; phosphopantetheine; pantetheine; AICAR; 3-ureidopropionate; xanthosine-5-phosphate; orotidine-5-phosphate; 3-Methyl-Thio-Propionate; 2-oxoadipate; 3-ureidoisobutyrate; Acetyl-L-Lysine; Acetyl-Threonine; 2-Hydroxyadipic Acid; 19-Hydroxyandrost-4-Ene-3,17-Dione; N-acetylmethionine; lipoxin B4; N-acetyl-L-alanine; N-acetyl-L-asparagine; 5,12,20-TriHETE; N-formimino-L-glutamate; homocarnosine; 20-COOH-LTB4; 20-OH-LTB4; inositol-1-phosphate; N-acetyl-L-aspartate; N-(omega)-hydroxyarginine; saccharopine; Cia-5,8, Tetradecadienoic Acid; threonate; 1-Vaccenoyl-Cholesterol, Cholesterol-Ester (18:1, Delta 11); 1-Linoleoyl-Cholesterol, Cholesterol-Ester (18:2, Delta 9, 12); 1-Gamma-Linolenoyl-Cholesterol, Cholesterol-Ester (18:3, Delta 6, 9, 12); Cholesteryl Arachidonate, Cholesterol-Ester (20:4, Delta 5,8,11,14); 1-Timnodnoyl-Cholesterol, Cholesterol-Ester (20:5, Delta 5,8,11,14,17); Cholesteryl Docosahexanoate, Cholesterol-Ester (22:6, Delta 4,7,10,13,16,19); Acetyl Isoleucine (Chemspider Id: 9964364); N-Acetylleucine; Acetylhomoserine; Phenylacetylglycine_phacgly; N-acetyl-L-glutamate; Glycerol 2-Phosphate; L-cysteate; OAA; Phenyllactate; (9E)-tetradecenoic acid; P-Cresol; P-Cresol Sulfate; L-Prolinylglycine; Alanyl-Arginyl-Cysteine; Alanyl-Arginyl-Glycine; Alanyl-Asparaginyl-Leucine; Alanyl-Glycyl-Lysine; Alanyl-Histidyl-Alanine.

Boundary reactions, extracellular, closed by default: Alanyl-Lysine-Threonine; Arginyl-Alanyl-Alanine; Arginyl-Alanine-Phenylalanine; Arginyl-Alanyl-Threonine; Arginyl-Arginine; Arginyl-Arginyl-Lysine; Arginyl-Arginyl-Metheonine; Arginyl-Cystinyl-Glycine; Arginyl-Cystinyl-Serine; Arginyl-Glutamyl-Glutamate; Arginyl-Glutamyl-Proline; Arginyl-Glycyl-Glycine; Arginyl-Histidyl-Threonine; Arginyl-Leucyl-Phenylalanine; Arginyl-Lysyl-Aspartate; Arginyl-Phenylalanine-Arginine; Arginyl-Prolyl-Methionine; Arginyl-Prolyl-Threonine; Arginyl-Seryl-Serine; Argtyrval; Arginyl-Valyl-Cysteine; Arginyl-Valyl-Tryptophan; Asparaginyl-Asparaginyl-Arginine; Asparaginyl-Cysteinyl-Cysteine; Asparaginyl-Methionyl-Proline; Asparaginyl-Phenylalanyl-Aspartate; Asparaginyl-Phenylalanyl-Cysteine; Asparaginyl-Tyrosyl-Glycine; Asparaginyl-Tyrosyl-Phenylalanine; Asparaginyl-Tyrosyl-Threonine; Asparaginyl-Alanyl-Arginine; Aspartyl-Asparaginyl-Glutamate; Aspartyl-Glutamate; Aspartyl-Glutamyl-Proline; Aspartyl-Glutamyl-Tryptophan; Aspartyl-Histidyl-Cysteine; Aspartyl-Histidyl-Proline; Aspartyl-Lysyl-Glutamate; Aspartyl-Lysyl-Histidine; Aspartyl-Methionyl-Aspartate; Aspartyl-Prolyl-Lysine; Aspartyl-Valyl-Asparagine; Cystyl-Asparaginyl-Methionine; Cystyl-Aspartyl-Phenylalanine; Cystyl-Cysteine; Cystyl-Glutaminyl-Methionine; Cystyl-Glutamyl-Histidine; Cystyl-Glutamyl-Tryptophan; Cystyl-Leucyl-Threonine; Cystyl-Seryl-Methionine; Cystyl-Tyrosyl-Asparagine; Glutaminyl-Asparaginyl-Glutamine; Glutaminyl-Histidyl-Histidine; Glutaminyl-Histidyl-Lysine; Glutaminyl-Lysyl-Lysine; Glutaminyl-Lysyl-Tryptophan; Glutaminyl-Prolyl-Glutamate; Glutaminyl-Tryptophanyl-Glutamate; Glutaminyl-Tyrosyl-Leucine; Glutaminyl-Arginyl-Leucine; Glutaminyl-Asparaginyl-Leucine; Glutamyl-Glutamate; Glutamyl-Isoleucyl-Lysine; Glutamyl-Leucine; Glutamyl-Methionine; Glutamyl-Methioninyl-Histidine; Glutamyl-Threonine; Glutamyl-Threonyl-Lysine; Glutamyl-Tryptophanyl-Alanine; Glycyl-Histidyl-Asparagine; Glycyl-Histidyl-Lysine; Glycyl-Lysyl-Cysteine; Glycyl-Lysyl-Phenylalanine; Glycyl-Tyrosyl-Lysine; Glycyl-Valyl-Histidine; Histidyl-Arginyl-Cysteine; Histidyl-Arginyl-Serine; Histidyl-Aspartate; Histidyl-Cystyl-Cysteine; Histidyl-Glutaminyl-Alanine; Histidyl-Glutamate; Histidyl-Glutamyl-Glutamine; Histidyl-Lysyl-Lysine; Histidyl-Histidyl-Lysine; Histidyl-Lysyl-Alanine; Histidyl-Lysyl-Glutamate; Histidyl-Lysyl-Isoleucine; Histidyl-Lysyl-Threonine; Histidyl-Lysyl-Valine; Histidyl-Methionine; Histidyl-Methionyl-Glutamine; Histidyl-Phenylalanyl-Arginine; Histidyl-Prolyl-Lysine; Histidyl-Tryptophanyl-Histidine; Isoleucyl-Arginyl-Isoleucine; Isoleucyl-Asparaginyl-Histidine; Isolecyl-Aspartate; Isolecyl-Glutaminyl-Glutamate; Isolecyl-Glycyl-Arginine; Isolecyl-Prolyl-Lysine; Isolecyl-Seryl-Arginine; Isolecyl-Tryptophanyl-Tyrosine; Leucyl-Alanyl-Arginine; Leucyl-Asparaginyl-Aspartate; Leucyl-Aspartyl-Lysine; Leucyl-Leucyl-Tryptophan; Leucyl-Proline; Leucyl-Prolyl-Arginine; Leucyl-Seryl-Tryptophan; Leucyl-Tryptophan; Leucyl-Tryptophanyl-Arginine; Leucyl-Tyrosyl-Tyrosine; Leucyl-Valine; Lysyl-Arginyl-Leucine; Lysyl-Cysteinyl-Histidine; Lysyl-Glutaminyl-Phenylalanine; Lysyl-Glutamyl-Glutamate; Lysyl-Lysyl-Lysine; Lysyl-Phenylalanyl-Isoleucine; Lysyl-Tryptophanyl-Arginine; Lysyl-Tyrosyl-Isoleucine; Lysyl-Valyl-Phenylalanine; Lysyl-Valyl-Tryptophan; Methionyl-Arginyl-Leucine; Methionyl-Asparaginyl-Tyrosine; Methionyl-Glutaminyl-Tyrosine; Methionyl-Glycyl-Arginine; Methionyl-Histidyl-Lysine; Methionyl-Methionyl-Isoleucine; Methionyl-Phenylalanyl-Arginine; Methionyl-Tryptophanyl-Phenylalanine; Phenylalanyl-Asparaginyl-Methionine; Phenylalanyl-Aspartate; Phenylalanyl-Glutaminyl-Phenylalanine; Phenylalanyl-Leucine; Phenylalanyl-Leucyl-Aspartate; Phenylalanyl-Leucyl-Histidine; Phenylalanyl-Lysyl-Alanine; Phenylalanyl-Lysyl-Proline; Phenylalanyl-Phenylalanine; Phenylalanyl-Phenylalaninyl-Asparagine; Phenylalanyl-Phenylalaninyl-Threonine; Phenylalanyl-Prolyl-Arginine; Phenylalanyl-Seryl-Tryptophan; Phenylalanyl-Threonyl-Lysine; Phenylalanyl-Tryptophanyl-Leucine; Phenylalanyl-Tyrosine; Phenylalanyl-Tyrosinyl-Glutamine; Phenylalanyl-Tyrosinyl-Lysine; Prolyl-Arginyl-Aspartate.

Boundary reactions, extracellular, closed by default: Prolyl-Arginyl-Cysteine; Prolyl-Asparaginyl-Cysteine; Prolyl-Cysteine; Prolyl-Glutaminyl-Proline; Prolyl-Glutamatsyl-Lysine; Prolyl-Histidine; Prolyl-Leucyl-Arginine; Prolyl-Lysyl-Proline; Prolyl-Phenylalanine; Prolyl-Prolyl-Arginine; Prolyl-Prolyl-Proline; Prolyl-Tryptophanyl-Lysine; Prolyl-Tryptophanyl-Threonine; Prolyl-Valyl-Glutamine; Seryl-Arginyl-Alanine; Seryl-Arginyl-Tryptophan; Seryl-Cysteinyl-Arginine; Seryl-Glycyl-Glutamate; Seryl-Lysyl-Histidine; Seryl-Phenylalanyl-Lysine; Seryl-Tryptophanyl-Histidine; Threonyl-Arginyl-Tyrosine; Threonyl-Asparaginyl-Tyrosine; Threonyl-Glutaminyl-Glutamate; Threonyl-Glutaminyl-Tyrosine; Threonyl-Histidinyl-Histidine; Threonyl-Isoleucyl-Arginine; Threonyl-Methionyl-Arginine; Threonyl-Phenylalanyl-Arginine; Threonyl-Seryl-Arginine; Threonyl-Threonyl-Arginine; Threonyl-Tyrosyl-Methionine; Tryptophanyl-Alanyl-Proline; Tryptophanyl-Arginyl-Alanine; Tryptophanyl-Aspartyl-Aspartate; Tryptophanyl-Glutaminyl-Glutamine; Tryptophanyl-Glutamyl-Glycine; Tryptophanyl-Glutamyl-Leucine; Tryptophanyl-Glutamyl-Proline; Tryptophanyl-Glutamyl-Tyrosine; Tryptophanyl-Glycyl-Leucine; Tryptophanyl-Glycyl-Phenylalanine; Tryptophanyl-Glycyl-Valine; Tryptophanyl-Histidyl-Methionine; Tryptophanyl-Isoleucyl-Lysine; Tryptophanyl-Isoleucyl-Tryptophan; Tryptophanyl-Leucyl-Valine; Tryptophanyl-Lysine; Tryptophanyl-Methionyl-Arginine; Tryptophanyl-Methionyl-Valine; Tryptophanyl-Phenylalanine; Tryptophanyl-Prolyl-Glycine; Tryptophanyl-Prolyl-Leucine; Tryptophanyl-Prolyl-Valine; Tryptophanyl-Seryl-Tyrosine; Tryptophanyl-Threonyl-Glutamate; Tryptophanyl-Threonyl-Isoleucine; Tryptophanyl-Threonyl-Tyrosine; Tryptophanyl-Tyrosyl-Glutamine; Tryptophanyl-Tyrosyl-Tyrosine; Tryptophanyl-Valyl-Aspartate; Tyrosyl-Alanine; Tyrosyl-Alaninyl-Phenylalanine; Tyrosyl-Arginyl-Glutamate; Tyrosyl-Arginyl-Serine; Tyrosyl-Aspartyl-Arginine; Tyrosyl-Cysteinyl-Glycine; Tyrosyl-Cysteinyl-Threonine; Tyrosyl-Glutamate; Tyrosyl-Leucyl-Arginine; Tyrosyl-Phenylalanyl-Tyrosine; Tyrosyl-Threonine; Tyrosyl-Tryptophanyl-Phenylalanine; Tyrosyl-Tyrosine; Tyrosyl-Valyl-Methionine; Valyl-Arginyl-Glycine; Valyl-Histidyl-Asparagine; Valyl-Leucyl-Phenylalanine; Valyl-Lysyl-Tyrosine; Valyl-Phenylalanyl-Arginine; Valyl-Prolyl-Tryptophan; Valyl-Seryl-Arginine; Valyl-Tryptophanyl-Phenylalanine; Valyl-Tryptophanyl-Valine; Valyl-Valine; Tryptophanyl-Glycyl-Aspartate; Hexanoate (N-C6:0); core 4; glcnac-alpha-1,4-core 1; creatine-phosphate; cis-aconitate; O-methylhippurate; glycogenin G4G4; 5beta-cholestane-3alpha,7alpha,26-triol; 7alpha-hydroxycholest-4-en-3-one; 7alpha,12alpha-dihydroxycholest-4-en-3-one; 7-Ketolithocholate; Glycyl-Phenylalanine; Glycylproline; D-glucarate; maltohexaose; 2-methylbutyrylglycine; 3-methylcrotonoylglycine; N-Acetyl-Tyrosine; Vanil-Lactate; N-Acetylvanilalanine; 2-Hydroxy-3-Methyl-Valerate; 2-Methyl-3-Hydroxy-Butyrate; 3-Methyl-Glutaconate; 3-Methyl-Glutarate; Propionyl-Glycine; Mevalonate-Lactone; Tiglyl Glycine; Glutaconate; 3-Hydroxyisovaleric Acid; 5-Hydroxyhexanoic Acid; 7-Hydroxy-Octanoate; Ethylmalonic Acid; Hexanoyl-Glycine; Methyl-Succinate; Suberyl-Glycine; 7Z,10Z-Hexadecadienoic Acid; (Z,Z,Z)-7,10,13-Hexadecatrienoic Acid; Trans-Delta-2-Heptadecanoic Acid; Trans,Cis,Cis-2,11,14-Eicosatrienoic Acid; 5,8,11,14,17-Eicosapentenoic Acid; isobutyrylglycine; 16alpha-hydroxydehydroepiandrosterone; 2-hydroxyestradiol-17beta; 2-methoxyestrone; cholesterol-ester-palm; 15-deoxy-prostaglandin J2; tryptamine; N-methylsalsolinol; S-adenosylmethioninamine; apoB100; apoC1; apoC2; apoC3; apoE; Dopamine-4-O-Glucuronide; Dopamine-3-O-Glucuronide; 4-S-Glutathionyl-5,6-Dihydroxyindoline; 5-S-Cysteinyldopamine; 5-S-glutathionyl-dopamine; 6,7-dihydroxy-1,2,3,4-tetrahydroisoquinoline; 1,2-dehydrosalsolinol; GD3; GD2; GD1a.

Boundary reactions, extracellular, closed by default: 5-S-glutathionyl-L-dopa; 5-S-Cysteinylglycine Dopa; 5-S-cysteinyldopa; Ganglioside Gm1; GM1b; GD1b; GT1b; 3-Dehydrochenodeoxychollyc acid; 7oxo-3alpha-hydroxy-5beta-cholan-24-oic acid; 3-Dehydrocholic acid; 3oxo-7alpha,12alpha-Dihydroxy-5beta-cholan-24-oic acid; 3-dehydro-Deoxycholate; 3-dehydro-Lithocholate; Cholic acid-24glucuronide, CA-24G; Cholic acid 3-sulfate; Chenodeoxycholic acid-24glucuronide, CDCA-24G; Chenodeoxycholic acid-3glucuronide, CDCA-3G; Deoxycholic acid-24glucuronide, CDA-24G; Deoxycholic acid-3glucuronide, CDA-3G; Deoxycholic acid 3-sulfate; Glycocholic acid 3-sulfate; Glycochenodeoxycholic acid 3-sulfate; Glycodeoxycholic acid 3-sulfate; Glycoursodeoxycholic acid 3-sulfate; Hyocholic acid-24glucuronide, HCA-24G; Hyocholic acid-6glucuronide, HCA-6G; Hyodeoxycholic acid-24glucuronide, HDCA-24G; Hyodeoxycholic acid-6glucuronide, HDCA-6G; Hyocholic acid; gamma-Muricholate; Lithocholic acid-24glucuronide, CDCA-24G; Lithocholic acid-3glucuronide, CDCA-3G; Lithocholic acid 3-sulfate; Taurocholic acid 3-sulfate; Taurochenodeoxycholic acid 3-sulfate; Taurodeoxycholic acid 3-sulfate; Taurohyocholic acid; N-(3alpha,6alpha,7alpha-Trihydroxy-5beta-cholan-24-oyl)taurine; Tauroursodeoxycholic acid 3-sulfate; 12-HT or M-VI, 12-hydroxy tacrolimus; 13,31-O-Didesmethyl-tacrolimus; 13-O-desmethyl tacrolimus, 13-DMT or M-I; 1,4-Dihydroxy-midazolam; 13,15-O-didesmethyl tacrolimus; 15,31-O-Didesmethyl-tacrolimus; 15-DMT or M-III, 15-O-desmethyl tacrolimus; 1-hydroxy S-ibuprofen; 1-hydroxy S-ibuprofen-glucuronide; 1'-OH-midazolam-glucuronide; 1'-OH-midazolam; 2-hydroxy-atorvastatin-acid / ortho-hydroxy-atorvastatin acid; 2-hydroxy-atorvastatin-acyl-glucuronide; 2-hydroxy-atorvastatin-lactone / ortho-hydroxy-atorvastatin lactone; 2-hydroxy-atorvastatin-lactone-glucuronide; 2-hydroxy-R-ibuprofen; 2-hydroxy-S-ibuprofen; 2-hydroxy S-ibuprofen-glucuronide; 31-DMT or M-II, 31-O-desmethyl tacrolimus; 3'-alpha,5'beta-dihydroxy-pravastatin / 3'-alpha5'beta6'beta-trihydroxy pravastatin; 3',5'-dihydrodiol-simvastatin-lactone form; 3-hydroxy R-ibuprofen; 3-hydroxy S-ibuprofen; 3-hydroxy S-ibuprofen-glucuronide; 3''-hydroxy-lovastatin acid form; 3'-hydroxy-simvastatin-acid form; 3-alpha-iso-pravastatin; 3-hydroxy-acetaminophen; 4-beta-OH-gliclazide; 4-hydroxy-atorvastatin-acid / para-hydroxy-atorvastatin acid; 4-hydroxy-atorvastatin-lactone / para-hydroxy-atorvastatin lactone; 4-OH-midazolam-glucuronide; 4-OH-midazolam; 3-keto-5,6,-dihydroxy-pravastatin; 5,6-epoxy-3-alpha-iso-pravastatin; 5-hydroxy-fluvastatin; 5-hydroxy-fluvastatin-glucuronide; 6-alpha-OH-gliclazide; 6-beta-OH-gliclazide; 6-beta-OH-gliclazide-glucuronide; 6'-beta-carboxy-simvastatin-acid form; 6-epipravastatin; 6'-beta-hydroxy-lovastatin lactone form; 6'-beta-hydroxy-methyl-simvastatin-acid form; 6'-beta-hydroxy simvastatin acid; 6'-exomethylene-lovastatin-acid form; 6'-exomethylene-lovastatin lactone form; 6-hydroxy-fluvastatin; 6-hydroxy-fluvastatin-glucuronide; 7-alpha-OH-gliclazide; 7-beta-OH-gliclazide; 7-beta-OH-gliclazide-glucuronide; 7-hydroxy-3-alpha-iso-pravastatin; acetaminophen/paracetamol; Acetaminophen glucuronide; acetaminophen-glutathione-conjugate; AM19 (cyclosporine); AM1A4N (cyclosporine); AM1Ac (cyclosporine); AM1A (cyclosporine); AM1AL (cyclosporine); AM1c4N9 (cyclosporine); AM1c9 (cyclosporine); AM1c (cyclosporine); AM1c-glucuronide (cyclosporine); AM1 (cyclosporine); AM4N9 (cyclosporine); AM4N (cyclosporine); AM9 (cyclosporine); atorvastatin-acid; atorvastatin-lactone; R-carboxy ibuprofen; S-carboxy ibuprofen; S-carboxy ibuprofen glucuronide; carboxy-gliclazide; cerivastatin; cerivastatin-M1; cerivastatin-M23; cerivastatin-M24; cyclosporine; cyclosporine-sulphate; cysteine-conjugate-acetaminophen; deoxy-fluvastatin-dinor; N-desisopropyl-fluvastatin; dehydro-gliclazide; 31-O-Desmethyl,19-Hydroxy,37, 39-Epoxy-tacrolimus; fluvastatin; des-isopropyl-dihydro-fluvastatin-tetranor; des-isopropyl-dihydro-fluvastatin-tetranor-glucuronide; glucuronide-conjugate of 3-methoxy-acetaminophen; Gliclazide; glucuronide-thiomethyl-acetaminophen conjugate; ibuprofen-R; ibuprofen-S; ibuprofen acyl glucuronide; 3'-hydroxy-iso-delta-4',5'-hydroxy acid form of lovastatin; Losartan-E3174/ losartan-M6; Losartan; Losartan-N1-glucuronide; Losartan-M1; Losartan-M2; Losartan-M4 (glucuronide derivative); Losartan-M5; Losartan-N2-glucuronide / Losartan-M7; lovastatin lactone form; Midazolam; Midazolam-glucuronide; acetaminophen-mercapturate-conjugate/N-acetyl-cysteine-acetaminophen; Methyl-hydroxy-gliclazide; N-desmethyl-rosuvastatin; acid metabolite of nifedipine; lactone form of nifedipine; Nitropyridine metabolite of nifedipine; hydroxy metabolite of nifedipine; oxypurinol-1-riboside.

Boundary reactions, extracellular, closed by default: oxypurinol-7-riboside; des-isoproylpropionic-acid-fluvastatin; pitavastatin; pitavastatin-lactone; pitavastatin-M3; pravastatin glucuronide; rosuvastatin; rosuvastatin-5S-lactone; sulphate-conjugate-3-methoxy-acetaminophen; simvastatin lactone form; simvastatin dihydroxy acid form; sulphate-conjugate of thiomethyl-acetaminophen; sulphate-conjugate-acetaminophen; Tacrolimus; taurine conjugate of S-ibuprofen; threo-isomer of fluvastain; trans-lactone-fluvastatin; Torasemide; Torasemide-M1; Torasemide-M3; Torasemide-M5; triol metabolite of pravastatin; thiomethyl-sulphoxide-acetaminophen-glucuronide; thiomethyl-sulphoxide-acetaminophen-sulphate; 1-alpha,25-dihydroxyvitamin D2; 1,2-diacylglycerol-chylomicron pool; fatty acid-chylomicron pool; 1-acylglycerol-chylomicron pool; 1,2-diacylglycerol-VLDL pool; fatty acid-VLDL pool; 1-acylglycerol-VLDL pool; fatty acid-uptake pool; (13Z)-octadecenoic acid; (13Z,16Z)-docosadienoic acid; (7Z)-octadecenoic acid; (7Z)-tetradecenoic acid; 10,13,16,19-docosatetraenoic acid; 10,13,16-docosatriynoic acid; 12,15,18,21-tetracosatetraenoic acid; 7-palmitoleic acid; 8,11-eicosadienoic acid; 9-heptadecylenic acid; bile-PC pool; carbonate; 20-hydroxy-arachidonate; steroids; xenobiotics; 1,2-diacylglycerol-LD-PC pool; N-formyl-L-glutamate; dehydrocholic acid; omega-muricholic acid; taurohyocholic acid; glycohyocholic acid; glycohyodeoxycholic acid; glycodehydrocholic acid; hyocholic acid; tauro-omega-muricholic acid; taurodehydrocholic acid; tauro-hyodeoxycholic acid.

Boundary reactions, extracellular, both ways: TAG-extraction; propanoate; butyrate; valeric acid; hexanoic acid; octanoic acid; decanoic acid; glucose; linoleate; linolenate; phytanic acid; histidine; isoleucine; leucine; lysine; methionine; phenylalanine; threonine; tryptophan; valine; H2O; O2; CO2; alanine; asparagine; glutamine; tyrosine; cysteine; arginine; glycine; proline; serine; aspartate; glutamate; Pi; NH3; sulfate; urate; Fe2+; HCO3-; H+; choline; ethanolamine; glycerol; acetate; ornithine; sulfite; methylimidazoleacetic acid; 4-aminobutyrate; dopamine; noradrenaline; 5-hydroxy-L-tryptophan; adrenaline; Fe3+; D-aspartate; D-alanine; ethanol; 5-formyl-THF; lactose; H2S; 1-methylnicotinamide; thiamin-P; thiamin-PPP; biotin; heparan sulfate proteoglycan; keratan sulfate I; keratan sulfate II (core 2-linked); keratan sulfate II (core 4-linked); chondroitin sulfate A (GalNAc4S-GlcA) proteoglycan; chondroitin sulfate B - dermatan sulfate (IdoA2S-GalNAc4S) proteoglycan; chondroitin sulfate C (GalNAc6S-GlcA) proteoglycan; chondroitin sulfate D (GlcNAc6S-GlcA2S) proteoglycan; chondroitin sulfate E (GalNAc4,6diS-GlcA) proteoglycan; hyaluronate; n2m2nmasn; sialyl-Tn antigen; estradiol-17beta 3-glucuronide; sarcosine; acetoacetate; pyruvate; (R)-3-hydroxybutanoate; L-lactate; D-lactate; mannose; xylitol; fructose; galactose; nicotinate; riboflavin; pyridoxine; pantothenate; folate; retinol; iodide; nitrite; chloride; alpha-tocopherol; alpha-tocotrienol; gamma-tocopherol; gamma-tocotrienol; ITP; dITP; ascorbate; thiamin; hydrogen-cyanide; homoserine; leukotriene F4; oxalate; lipoic acid; glucosamine; selenate; 2-acetyl-1-alkyl-sn-glycero-3-phosphocholine; citrulline; D-xylose; glycophosphatidylinositol-(GPI)-anchored-protein-precursor; 13-cis-retinoyl-glucuronide; 24R,25-dihyoxyvitamin D2; 25-hydroxyvitamin D2; calcidiol; 2-hydroxybutyrate; 2-methylcitrate; 3,4-dihydroxyphenylethyleneglycol; L-dopa; cGMP; L-3-amino-isobutanoate; D-3-amino-isobutanoate; 4-hydroxy-debrisoquine; 4-hydroxyphenylacetate; isocaproic-aldehyde; 4-pyridoxate; 5-alpha-dihydrotestosterone; 5alpha-dihydrotestosterone-sulfate; pentaglutamyl-folate(DHF); 5-hydroxy-omeprazole; 5-methyl-THF; hexaglutamyl-folate(DHF); heptaglutamyl-folate(DHF); L-arabitol; acetaldehyde; acetone; 3,8-LD1; disialylgalactosylgloboside; adenine; adenosine; ADP; ADP-ribose-2-phosphate; etiocholan-3alpha-ol-17-one 3-glucuronide; AKG; beta-alanine; aldosterone.

Boundary reactions, extracellular, both ways: AMP; androsterone; androsterone-glucuronide; antipyrine; 20alpha-hydroxy-4-pregnen-3-one; aquacob(III)alamin; L-arabinose; bilirubin-bisglucuronoside; bilirubin; cAMP; beta-carotene; (-)-trans-carveol; cys-gly; cholate; glycocholate; taurocholate; glycochenodeoxycholate; taurochenodeoxycholate; cholesterol; citrate; CMP; CO; creatine; cytosine; L-carnitine; cortisol; corticosterone; cytidine; deoxycytidine; deoxyadenosine; debrisoquin; deoxyguanosine; dehydroascorbic acid; dehydroepiandrosterone sulfate; dihydrofolate; deoxyinosine; edaravone; 2,6-dimethylheptanoyl-carnitine; dopamine-3-O-sulfate; deoxyuridine; estradiol-17beta; estrone 3-sulfate; formate; fucfucfucgalacglc13galacglcgal14acglcgalgluside heparan sulfate; globoside; GD1c; GDP; betaine; glycerate; GMP; GP1calpha; GQ1b; GQ1balpha; guanosine; GT1a; GSSG; GSH; GTP; guanine; H2O2; hypoxanthine; IMP; inositol; inosine; cystine; leukotriene B4; leukotriene C4; LTD4; leukotriene E4; limonene; maltose; methanol; L-metanephrine; methylglyoxal; NAD+; NADP+; nicotinamide; NO; norepinephrine sulfate; O2-; 9-O-acetylated-GD3; 9-O-acetylated-GT3; omeprazole; phenylacetylglutamine; progesterone; prostaglandin D2; prostaglandin E1; prostaglandin E2; prostaglandin F2alpha; pyridoxamine; pyridoxal; ribitol; retinoate; retinoyl-glucuronide; ribose; sphinganine-1-phosphate; sphingosine-1-phosphate; serotonin; succinate; sucrose; taurine; thiocyanate; THF; thymidine; thyroxine; triiodothyronine; testosterone; thiosulfate; thromboxane A2; UDP; UMP; uracil; urea; uridine; UTP; vitamin D2; vitamin D3; XTP; estriol; etiocholanolone; D-ornithine; D-arginine; creatinine; glucose-1,6-bisphosphate; L-iduronic acid; D-glucitol; N-acetyl-D-mannosamine; orotate; pyridoxal-phosphate; xanthurenate; homovanillate; G00082; V3(NeuAc)2-Gb5Cer; coproporphyrin I; coproporphyrin III; gpi_sig; dgpi_prot heparan sulfate; dem2emgacpail_prot heparan sulfate; 3-deoxy-D-glycero-D-galacto-2-nonulosonic acid; mem2emgacpail_prot heparan sulfate; m3gacpail_prot heparan sulfate; spermine; glycogen; adrenic acid; eicosanoate; arachidonate; ATP; DPA; DHA; 1,2-diacylglycerol-LD-TAG pool.

Boundary reactions, extracellular, both ways: dihomo-gamma-linolenate; omega-3-arachidonic acid; elaidate; (S)-Glycerate; palmitate; palmitolate; cerotic acid; histamine; margaric acid; lignocerate; gamma-linolenate; nervonic acid; stearate; oleate; PC-LD pool; PE-LD pool; PG-CL pool; Phytanate; PS-LD pool; pentadecylic acid; retinyl-ester; stearidonic acid; TAG-VLDL pool; (6Z,9Z,12Z,15Z,18Z,21Z)-THA; (9Z,12Z,15Z,18Z,21Z)-TPA; (6Z,9Z,12Z,15Z,18Z)-TPA; (9Z,12Z,15Z,18Z)-TTA; EPA; myristic acid; cis-vaccenic acid; cholesterol-ester pool; dGMP; dGTP; glycerone; DHAP; FAD; formaldehyde; glucose-1-phosphate; 3-ketolactose; uroporphyrinogen I; coproporphyrinogen I; GM2; GM1; PRPP; UDP-glucose; CDP; MAM00186s; chitobiose; Chenodeoxycholate; taurolithocholate; glycolithocholate; tauroursodeoxycholate; glycoursodeoxycholate; sulfochenodeoxycholate; lithocholate; ursodeoxycholate; sulfoglycolithocholate; sulfotaurolithocholate; reverse triiodthyronine; prostaglandin A1; prostaglandin A2; prostaglandin B2; prostaglandin E3; prostaglandin F1alpha; hypothiocyanite; Cyanosulfurous Acid Anion; Cyanate; hypochlorite; nitryl-chloride; gamma-CEHC-glucuronide; gamma-carboxyethyl-hydroxychroman; ceramide pool; alloxan; hepoxilin A3; 3-Hydroxy Butyryl Carnitine; 3-Hydroxydodecanoylcarnitine; 3-Hydroxydecanoylcarnitine; 3-Hydroxyhexadecenoylcarnitine; 3-Hydroxyhexadecanoylcarnitine; 3-Hydroxy-Isovaleryl Carnitine; 3-Hydroxyoctadecadienoylcarnitine; 3-Hydroxyoctadecanoyl Carnitine; 3-Hydroxy-Tetradecanoyl Carnitine; 3-Hydroxy Tetradecenoyl-7-Carnitine; 3-Hydroxy Trans7,10-Hexadecadienoyl Carnitine; 3-Hydroxy Trans5,8Tetradecadienoyl Carnitine; Decanoyl Carnitine; Sebacoyl Carnitine; Dodecanedioyl Carnitine; Hexadecanedioic Acid Mono-L-Carnitine Ester; O-butanoylcarnitine; Tiglyl Carnitine; Glutaryl Carnitine; Hexanoyl Carnitine; Adipoyl Carnitine; L-octanoylcarnitine; Suberyl Carnitine; cis-erucic acid; behenic acid; Docosanedioicacid; Isovaleryl Carnitine; trans-4-hydroxy-L-proline; carnosine; 3alpha,12alpha-dihydroxy-5beta-cholanate; Leucylleucine; taurodeoxycholate; FMN; ubiquinone; ubiquinol; 4-hydroxyphenylpyruvate; 3-methyl-2-oxobutyrate; 2-oxo-3-methylvalerate; 4-methyl-2-oxopentanoate; 5-methylthioadenosine; 5-oxoproline; SAH; anthranilate; N-carbamoyl-L-aspartate; 2-phospho-D-glycerate; 5-hydroxyindoleacetate; phosphocholine; L-cystathionine; dCMP; dimethylglycine; ethanolamine-phosphate; sn-glycerol-3-PC; glyceraldehyde; guanidinoacetate; homocysteine; isocitrate; 4-hydroxy-2-quinolinecarboxylic acid; L-2-aminoadipate; kynurenine; PEP; quinolinate; xanthosine; 3-phospho-D-glycerate; 3-hydroxyanthranilate; UDP-glucuronate; 3-hydroxy-L-kynurenine; nicotinate ribonucleotide; sn-glycerol-3-phosphate; argininosuccinate; O-acetylcarnitine; O-propanoylcarnitine; (6Z,9Z)-octadecadienoylcarnitine; octadecenoylcarnitine(5); stearoylcarnitine; L-palmitoylcarnitine; palmitoleoyl-carnitine.

Boundary reactions, extracellular, both ways: 8,9-EET; 12(S)-HPETE; 15(S)-HPETE; 15-Keto-Prostaglandin F2A; 21-hydroxypregnenolone; 4-hydroxyphenyllactate; 3-hydroxyisobutyrate; hydracrylate; 3-(3-Hydroxy-Phenyl)Propionate Hydroxy Derivative Glucuronide; 3-Methylhistidine; 4-acetamidobutanoate; gamma-butyrobetaine; dihydrothymine; 5,6-Dihydrouracil; 5(S)-HPETE; provitamin D3; Acetyl-Glycine; N-acetylornithine; Adipic Acid; SAM; biliverdin; (S)-2-aminobutanoate; 13(S)-HPODE; 5(S)-HETE; prostaglandin J2; lipoxin A4; anandamide; 5,6-EET; 11,12-EET; 14,15-EET; 9(10)-EpOME; 12(13)-EpOME; 6-oxo-prostaglandin F1alpha; beta-hydroxy-beta-methylbutyrate; 3-O-methyldopa; 6-trans-LTB4; 15(S)-HETrE; 15-deoxy-PGD2; androsterone sulfate; 15(S)-HEPE; leukotriene B5; 14,15-DiHETE; cortisone; Dodecanedioic Acid; (9E)-octadecenoylcarnitine; methylmalonate; Hexadecanediocacid; homogentisate; Homocitrulline; hexanoyl-CoA; linoleic-carnitine; L-pipecolate; (R)-mevalonate; L-hydroxylysine; Sebacicacid; Suberic Acid; N6,N6,N6-trimethyl-L-lysine; tetradecenoylcarnitine(5); thromboxane B2; urocanate; 10-HETE; 3-(3-Hydroxy-Phenyl)Propionate; 3-methoxytyramine; 5-aminolevulinate; D-Arabitol; allantoin; cis-gondoic acid; lauric acid; glycolate; phenylacetate; 3-phosphoserine; hippurate; benzoate; normetanephrine; 16alpha-hydroxyestrone; retinal; maltotetraose; dihydrobiopterin; tetrahydrobiopterin; Prolyl-Histidyl-Tyrosine; SM pool; L-Homocystine; F1alpha; de-Fuc form of PA6 (wo peptide linkage); N-acetylgalactosamine; N-acetylneuraminate; azelaic acid; 3alpha,7alpha-dihydroxy-5beta-cholestanate; 3alpha,7alpha,12alpha-trihydroxy-5beta-cholestanate; 2-oxobutyrate; D-gluconic acid; fumarate; Glycylleucine; malate; PPi; indoleacetate; NH4+; galactitol; glucuronate; putrescine; spermidine; xanthine; 4-hydroxybenzoate; 3,4-dihydroxyphenylacetate; phenylpyruvate; tyramine; 2-hydroxyphenylacetate; lanosterol; vanillylmandelate; glyoxalate; isovalerylglycine; Succinylacetone; 2-Hydroxy-Isovalerate; 2-Methyl-3-Hydroxy-Valerate; 3-Hydroxy-3-Methyl-Glutarate; 3-Hydroxy-Glutarate; 3-Hydroxy-Adipate; 3-Hydroxy-Sebacic Acid; 3-Hydoxy-Suberic Acid; 4-Hydroxy-Butyrate; N-acetyl-L-cysteine; 4-coumarate; succinate semialdehyde; 15(R)-HEPE; ecgonine-methyl ester; 12-hydroxy-arachidonate; 18-hydroxy-arachidonate; squalene; 5-guanidino-2-oxopentanoate; 4-androstene-3,17-dione; dehydroepiandrosterone; 5alpha-androstane-3,17-dione; 5alpha-androstane-3alpha,17beta-diol; estrone; 2-hydroxyestrone; 2-methoxyestradiol-17beta; 21-hydroxyallopregnanolone; 11-deoxycortisol; 11-deoxycorticosterone; pregnenolone; allopregnanolone; 17alpha-hydroxyprogesterone; 17alpha-hydroxypregnenolone; 5alpha-pregnane-3,20-dione; pregnenolone sulfate; 17alpha-hydroxypregnenolone sulfate; 24-hydroxycholesterol; 26-hydroxycholesterol; 25-hydroxycholesterol; desmosterol.

Boundary reactions, extracellular, both ways: cholesterol-sulfate; 3-iodo-L-tyrosine; 3,5-diiodo-L-tyrosine; 13-cis-retinoate; 9-cis-retinoate; 2,5-dihydroxybenzoate; 3,4-dihydroxymandelate; formyl-N-acetyl-5-methoxykynurenamine; peroxynitrite; (18R)-HEPE; 5(S)-HEPE; 5,15-DiHETE; 11-dehydro-thromboxane B2; 4-hydroxy-2-nonenal; homocysteine-thiolactone; gamma-glutamyl-cysteine; N8-acetylspermidine; 5-methoxytryptophol; melatonin; 6-hydroxymelatonin; picolinic acid; salsolinol; uroporphyrin I; N-methylhistamine; porphobilinogen; 1,3-diaminopropane; methylamine; propane-1,2-diol; L-xylulose; D-xylulose; malonic-dialdehyde; sphingosine; hexadecenoylcarnitine(9); imidazole-4-acetate; 5-hydroxytryptophol; 5,10-methylene-THF; protoporphyrin; aminoacetone; quinonoid dihydrobiopterin; sphinganine; selenomethionine; N1-acetylspermidine; calcitriol; pristanic acid; 12,13-hydroxyoctadec-9(z)-enoate; 9,10-hydroxyoctadec-12(Z)-enoate; fructose-1,6-bisphosphate; cocaine; 5-amino-2-oxopentanoic acid; Dopamine 4-O-Sulphate; glucosylceramide pool; GM3; CMP-N-acetylneuraminate; 3,4-Dihydroxyphenylethanol; PI pool; 12(S)-HHT; Galactosyl Glucosyl Ceramide; GA1; NADH; Ursodeoxycholic acid 3-sulfate; 3'-S-hydroxy-pravastatin; 3'-S-hydroxy-pravastatin-tetranor; allopurinol; desacyl dehydro-pravastatin; oxypurinol; pravastatin; 2-arachidonoylglycerol; TAG-chylomicron pool; (10Z)-heptadecenoic acid; (11Z,14Z)-eicosadienoic acid; (11Z,14Z,17Z)-eicosatrienoic acid; (13Z)-eicosenoic acid; 13,16,19-docosatrienoic acid; 9-eicosenoic acid; cis-cetoleic acid; henicosanoic acid; mead acid; nonadecylic acid; physeteric acid; tricosanoic acid; tridecylic acid; ximenic acid; retinyl palmitate; biomass; chenodiol; LacCer pool; arachidonate derivatives.